# Liver carboxylesterase 1 (gene CES1, UniProt P23141, HMDBP00497, locus 16q22.2); also called ACAT, Acyl-coenzyme A:cholesterol acyltransferase, Brain carboxylesterase hBr1, Cocaine carboxylesterase, Egasyn, HMSE, Monocyte/macrophage serine esterase, REH, Retinyl ester hydrolase, Serine esterase 1, TGH, Triacylglycerol hydrolase, Carboxylesterase 1, Methylumbelliferyl-acetate deacetylase 1, CE-1, hCE-1 (part 11 of 28)

Organism: Homo sapiens

## Associated metabolites
TG(24:0/22:6(4Z,7Z,10Z,13Z,16Z,19Z)/20:3n6); TG(24:0/22:6(4Z,7Z,10Z,13Z,16Z,19Z)/20:4(5Z,8Z,11Z,14Z)); TG(24:0/22:6(4Z,7Z,10Z,13Z,16Z,19Z)/22:2(13Z,16Z)); TG(24:0/22:6(4Z,7Z,10Z,13Z,16Z,19Z)/22:4(7Z,10Z,13Z,16Z)); TG(24:0/22:6(4Z,7Z,10Z,13Z,16Z,19Z)/22:5(4Z,7Z,10Z,13Z,16Z)); TG(24:0/22:6(4Z,7Z,10Z,13Z,16Z,19Z)/18:3(9Z,12Z,15Z)); TG(24:0/22:6(4Z,7Z,10Z,13Z,16Z,19Z)/18:4(6Z,9Z,12Z,15Z)); TG(24:0/22:6(4Z,7Z,10Z,13Z,16Z,19Z)/20:4(8Z,11Z,14Z,17Z)); TG(24:0/22:6(4Z,7Z,10Z,13Z,16Z,19Z)/20:5(5Z,8Z,11Z,14Z,17Z)); TG(24:0/22:6(4Z,7Z,10Z,13Z,16Z,19Z)/22:5(7Z,10Z,13Z,16Z,19Z)); TG(24:0/22:6(4Z,7Z,10Z,13Z,16Z,19Z)/22:6(4Z,7Z,10Z,13Z,16Z,19Z)); TG(24:0/22:6(4Z,7Z,10Z,13Z,16Z,19Z)/O-18:0); TG(24:0/O-18:0/24:0); TG(24:0/O-18:0/14:1(9Z)); TG(24:0/O-18:0/16:1(9Z)); TG(24:0/O-18:0/18:1(11Z)); TG(24:0/O-18:0/18:1(9Z)); TG(24:0/O-18:0/20:1(11Z)); TG(24:0/O-18:0/20:3(5Z,8Z,11Z)); TG(24:0/O-18:0/22:1(13Z)); TG(24:0/O-18:0/24:1(15Z)); TG(24:0/O-18:0/18:2(9Z,12Z)); TG(24:0/O-18:0/18:3(6Z,9Z,12Z)); TG(24:0/O-18:0/20:2n6); TG(24:0/O-18:0/20:3n6); TG(24:0/O-18:0/20:4(5Z,8Z,11Z,14Z)); TG(24:0/O-18:0/22:2(13Z,16Z)); TG(24:0/O-18:0/22:4(7Z,10Z,13Z,16Z)); TG(24:0/O-18:0/22:5(4Z,7Z,10Z,13Z,16Z)); TG(24:0/O-18:0/18:3(9Z,12Z,15Z)); TG(24:0/O-18:0/18:4(6Z,9Z,12Z,15Z)); TG(24:0/O-18:0/20:4(8Z,11Z,14Z,17Z)); TG(24:0/O-18:0/20:5(5Z,8Z,11Z,14Z,17Z)); TG(24:0/O-18:0/22:5(7Z,10Z,13Z,16Z,19Z)); TG(24:0/O-18:0/22:6(4Z,7Z,10Z,13Z,16Z,19Z)); TG(14:1(9Z)/14:0/14:1(9Z)); TG(14:1(9Z)/14:0/16:1(9Z)); TG(14:1(9Z)/14:0/18:1(11Z)); TG(14:1(9Z)/14:0/18:1(9Z)); TG(14:1(9Z)/14:0/20:1(11Z)); TG(14:1(9Z)/14:0/20:3(5Z,8Z,11Z)); TG(14:1(9Z)/14:0/22:1(13Z)); TG(14:1(9Z)/14:0/24:1(15Z)); TG(14:1(9Z)/14:0/18:2(9Z,12Z)); TG(14:1(9Z)/14:0/18:3(6Z,9Z,12Z)); TG(14:1(9Z)/14:0/20:2n6); TG(14:1(9Z)/14:0/20:3n6); TG(14:1(9Z)/14:0/20:4(5Z,8Z,11Z,14Z)); TG(14:1(9Z)/14:0/22:2(13Z,16Z)); TG(14:1(9Z)/14:0/22:4(7Z,10Z,13Z,16Z)); TG(14:1(9Z)/14:0/22:5(4Z,7Z,10Z,13Z,16Z)); TG(14:1(9Z)/14:0/18:3(9Z,12Z,15Z)); TG(14:1(9Z)/14:0/18:4(6Z,9Z,12Z,15Z)); TG(14:1(9Z)/14:0/20:4(8Z,11Z,14Z,17Z)); TG(14:1(9Z)/14:0/20:5(5Z,8Z,11Z,14Z,17Z)); TG(14:1(9Z)/14:0/22:5(7Z,10Z,13Z,16Z,19Z)); TG(14:1(9Z)/14:0/22:6(4Z,7Z,10Z,13Z,16Z,19Z)); TG(14:1(9Z)/14:0/O-18:0); TG(14:1(9Z)/15:0/14:1(9Z)); TG(14:1(9Z)/15:0/16:1(9Z)); TG(14:1(9Z)/15:0/18:1(11Z)); TG(14:1(9Z)/15:0/18:1(9Z)); TG(14:1(9Z)/15:0/20:1(11Z)); TG(14:1(9Z)/15:0/20:3(5Z,8Z,11Z)); TG(14:1(9Z)/15:0/22:1(13Z)); TG(14:1(9Z)/15:0/24:1(15Z)); TG(14:1(9Z)/15:0/18:2(9Z,12Z)); TG(14:1(9Z)/15:0/18:3(6Z,9Z,12Z)); TG(14:1(9Z)/15:0/20:2n6); TG(14:1(9Z)/15:0/20:3n6); TG(14:1(9Z)/15:0/20:4(5Z,8Z,11Z,14Z)); TG(14:1(9Z)/15:0/22:2(13Z,16Z)); TG(14:1(9Z)/15:0/22:4(7Z,10Z,13Z,16Z)); TG(14:1(9Z)/15:0/22:5(4Z,7Z,10Z,13Z,16Z)); TG(14:1(9Z)/15:0/18:3(9Z,12Z,15Z)); TG(14:1(9Z)/15:0/18:4(6Z,9Z,12Z,15Z)); TG(14:1(9Z)/15:0/20:4(8Z,11Z,14Z,17Z)); TG(14:1(9Z)/15:0/20:5(5Z,8Z,11Z,14Z,17Z)); TG(14:1(9Z)/15:0/22:5(7Z,10Z,13Z,16Z,19Z)); TG(14:1(9Z)/15:0/22:6(4Z,7Z,10Z,13Z,16Z,19Z)); TG(14:1(9Z)/15:0/O-18:0); TG(14:1(9Z)/16:0/14:1(9Z)); TG(14:1(9Z)/16:0/16:1(9Z)); TG(14:1(9Z)/16:0/18:1(11Z)); TG(14:1(9Z)/16:0/18:1(9Z)); TG(14:1(9Z)/16:0/20:1(11Z)); TG(14:1(9Z)/16:0/20:3(5Z,8Z,11Z)); TG(14:1(9Z)/16:0/22:1(13Z)); TG(14:1(9Z)/16:0/24:1(15Z)); TG(14:1(9Z)/16:0/18:2(9Z,12Z)); TG(14:1(9Z)/16:0/18:3(6Z,9Z,12Z)); TG(14:1(9Z)/16:0/20:2n6); TG(14:1(9Z)/16:0/20:3n6); TG(14:1(9Z)/16:0/20:4(5Z,8Z,11Z,14Z)); TG(14:1(9Z)/16:0/22:2(13Z,16Z)); TG(14:1(9Z)/16:0/22:4(7Z,10Z,13Z,16Z)); TG(14:1(9Z)/16:0/22:5(4Z,7Z,10Z,13Z,16Z)); TG(14:1(9Z)/16:0/18:3(9Z,12Z,15Z)); TG(14:1(9Z)/16:0/18:4(6Z,9Z,12Z,15Z)); TG(14:1(9Z)/16:0/20:4(8Z,11Z,14Z,17Z)); TG(14:1(9Z)/16:0/20:5(5Z,8Z,11Z,14Z,17Z)); TG(14:1(9Z)/16:0/22:5(7Z,10Z,13Z,16Z,19Z)); TG(14:1(9Z)/16:0/22:6(4Z,7Z,10Z,13Z,16Z,19Z)); TG(14:1(9Z)/16:0/O-18:0); TG(14:1(9Z)/18:0/14:1(9Z)); TG(14:1(9Z)/18:0/16:1(9Z)); TG(14:1(9Z)/18:0/18:1(11Z)); TG(14:1(9Z)/18:0/18:1(9Z)); TG(14:1(9Z)/18:0/20:1(11Z)); TG(14:1(9Z)/18:0/20:3(5Z,8Z,11Z)); TG(14:1(9Z)/18:0/22:1(13Z)); TG(14:1(9Z)/18:0/24:1(15Z)); TG(14:1(9Z)/18:0/18:2(9Z,12Z)); TG(14:1(9Z)/18:0/18:3(6Z,9Z,12Z)); TG(14:1(9Z)/18:0/20:2n6); TG(14:1(9Z)/18:0/20:3n6); TG(14:1(9Z)/18:0/20:4(5Z,8Z,11Z,14Z)); TG(14:1(9Z)/18:0/22:2(13Z,16Z)); TG(14:1(9Z)/18:0/22:4(7Z,10Z,13Z,16Z)); TG(14:1(9Z)/18:0/22:5(4Z,7Z,10Z,13Z,16Z)); TG(14:1(9Z)/18:0/18:3(9Z,12Z,15Z)); TG(14:1(9Z)/18:0/18:4(6Z,9Z,12Z,15Z)); TG(14:1(9Z)/18:0/20:4(8Z,11Z,14Z,17Z)); TG(14:1(9Z)/18:0/20:5(5Z,8Z,11Z,14Z,17Z)); TG(14:1(9Z)/18:0/22:5(7Z,10Z,13Z,16Z,19Z)); TG(14:1(9Z)/18:0/22:6(4Z,7Z,10Z,13Z,16Z,19Z)); TG(14:1(9Z)/18:0/O-18:0); TG(14:1(9Z)/20:0/14:1(9Z)); TG(14:1(9Z)/20:0/16:1(9Z)); TG(14:1(9Z)/20:0/18:1(11Z)); TG(14:1(9Z)/20:0/18:1(9Z)); TG(14:1(9Z)/20:0/20:1(11Z)); TG(14:1(9Z)/20:0/20:3(5Z,8Z,11Z)); TG(14:1(9Z)/20:0/22:1(13Z)); TG(14:1(9Z)/20:0/24:1(15Z)); TG(14:1(9Z)/20:0/18:2(9Z,12Z)); TG(14:1(9Z)/20:0/18:3(6Z,9Z,12Z)); TG(14:1(9Z)/20:0/20:2n6); TG(14:1(9Z)/20:0/20:3n6); TG(14:1(9Z)/20:0/20:4(5Z,8Z,11Z,14Z)); TG(14:1(9Z)/20:0/22:2(13Z,16Z)); TG(14:1(9Z)/20:0/22:4(7Z,10Z,13Z,16Z)); TG(14:1(9Z)/20:0/22:5(4Z,7Z,10Z,13Z,16Z)); TG(14:1(9Z)/20:0/18:3(9Z,12Z,15Z)); TG(14:1(9Z)/20:0/18:4(6Z,9Z,12Z,15Z)); TG(14:1(9Z)/20:0/20:4(8Z,11Z,14Z,17Z)); TG(14:1(9Z)/20:0/20:5(5Z,8Z,11Z,14Z,17Z)); TG(14:1(9Z)/20:0/22:5(7Z,10Z,13Z,16Z,19Z)); TG(14:1(9Z)/20:0/22:6(4Z,7Z,10Z,13Z,16Z,19Z)); TG(14:1(9Z)/20:0/O-18:0); TG(14:1(9Z)/22:0/14:1(9Z)); TG(14:1(9Z)/22:0/16:1(9Z)); TG(14:1(9Z)/22:0/18:1(11Z)); TG(14:1(9Z)/22:0/18:1(9Z)); TG(14:1(9Z)/22:0/20:1(11Z)); TG(14:1(9Z)/22:0/20:3(5Z,8Z,11Z)); TG(14:1(9Z)/22:0/22:1(13Z)); TG(14:1(9Z)/22:0/24:1(15Z)); TG(14:1(9Z)/22:0/18:2(9Z,12Z)); TG(14:1(9Z)/22:0/18:3(6Z,9Z,12Z)); TG(14:1(9Z)/22:0/20:2n6); TG(14:1(9Z)/22:0/20:3n6); TG(14:1(9Z)/22:0/20:4(5Z,8Z,11Z,14Z)); TG(14:1(9Z)/22:0/22:2(13Z,16Z)); TG(14:1(9Z)/22:0/22:4(7Z,10Z,13Z,16Z)); TG(14:1(9Z)/22:0/22:5(4Z,7Z,10Z,13Z,16Z)); TG(14:1(9Z)/22:0/18:3(9Z,12Z,15Z)); TG(14:1(9Z)/22:0/18:4(6Z,9Z,12Z,15Z)); TG(14:1(9Z)/22:0/20:4(8Z,11Z,14Z,17Z)); TG(14:1(9Z)/22:0/20:5(5Z,8Z,11Z,14Z,17Z)); TG(14:1(9Z)/22:0/22:5(7Z,10Z,13Z,16Z,19Z)); TG(14:1(9Z)/22:0/22:6(4Z,7Z,10Z,13Z,16Z,19Z)); TG(14:1(9Z)/22:0/O-18:0); TG(14:1(9Z)/24:0/14:1(9Z)); TG(14:1(9Z)/24:0/16:1(9Z)); TG(14:1(9Z)/24:0/18:1(11Z)); TG(14:1(9Z)/24:0/18:1(9Z)); TG(14:1(9Z)/24:0/20:1(11Z)); TG(14:1(9Z)/24:0/20:3(5Z,8Z,11Z)); TG(14:1(9Z)/24:0/22:1(13Z)); TG(14:1(9Z)/24:0/24:1(15Z)); TG(14:1(9Z)/24:0/18:2(9Z,12Z)); TG(14:1(9Z)/24:0/18:3(6Z,9Z,12Z)); TG(14:1(9Z)/24:0/20:2n6); TG(14:1(9Z)/24:0/20:3n6); TG(14:1(9Z)/24:0/20:4(5Z,8Z,11Z,14Z)); TG(14:1(9Z)/24:0/22:2(13Z,16Z)); TG(14:1(9Z)/24:0/22:4(7Z,10Z,13Z,16Z)); TG(14:1(9Z)/24:0/22:5(4Z,7Z,10Z,13Z,16Z)); TG(14:1(9Z)/24:0/18:3(9Z,12Z,15Z)); TG(14:1(9Z)/24:0/18:4(6Z,9Z,12Z,15Z)); TG(14:1(9Z)/24:0/20:4(8Z,11Z,14Z,17Z)); TG(14:1(9Z)/24:0/20:5(5Z,8Z,11Z,14Z,17Z)); TG(14:1(9Z)/24:0/22:5(7Z,10Z,13Z,16Z,19Z)); TG(14:1(9Z)/24:0/22:6(4Z,7Z,10Z,13Z,16Z,19Z)); TG(14:1(9Z)/24:0/O-18:0); TG(14:1(9Z)/14:1(9Z)/14:1(9Z)); TG(14:1(9Z)/14:1(9Z)/16:1(9Z)); TG(14:1(9Z)/14:1(9Z)/18:1(11Z)); TG(14:1(9Z)/14:1(9Z)/18:1(9Z)); TG(14:1(9Z)/14:1(9Z)/20:1(11Z)); TG(14:1(9Z)/14:1(9Z)/20:3(5Z,8Z,11Z)); TG(14:1(9Z)/14:1(9Z)/22:1(13Z)); TG(14:1(9Z)/14:1(9Z)/24:1(15Z)); TG(14:1(9Z)/14:1(9Z)/18:2(9Z,12Z)); TG(14:1(9Z)/14:1(9Z)/18:3(6Z,9Z,12Z)); TG(14:1(9Z)/14:1(9Z)/20:2n6); TG(14:1(9Z)/14:1(9Z)/20:3n6); TG(14:1(9Z)/14:1(9Z)/20:4(5Z,8Z,11Z,14Z)); TG(14:1(9Z)/14:1(9Z)/22:2(13Z,16Z)); TG(14:1(9Z)/14:1(9Z)/22:4(7Z,10Z,13Z,16Z)); TG(14:1(9Z)/14:1(9Z)/22:5(4Z,7Z,10Z,13Z,16Z)); TG(14:1(9Z)/14:1(9Z)/18:3(9Z,12Z,15Z)); TG(14:1(9Z)/14:1(9Z)/18:4(6Z,9Z,12Z,15Z)); TG(14:1(9Z)/14:1(9Z)/20:4(8Z,11Z,14Z,17Z)); TG(14:1(9Z)/14:1(9Z)/20:5(5Z,8Z,11Z,14Z,17Z)); TG(14:1(9Z)/14:1(9Z)/22:5(7Z,10Z,13Z,16Z,19Z)); TG(14:1(9Z)/14:1(9Z)/22:6(4Z,7Z,10Z,13Z,16Z,19Z)); TG(14:1(9Z)/14:1(9Z)/O-18:0); TG(14:1(9Z)/16:1(9Z)/14:1(9Z)); TG(14:1(9Z)/16:1(9Z)/16:1(9Z)); TG(14:1(9Z)/16:1(9Z)/18:1(11Z)); TG(14:1(9Z)/16:1(9Z)/18:1(9Z)); TG(14:1(9Z)/16:1(9Z)/20:1(11Z)); TG(14:1(9Z)/16:1(9Z)/20:3(5Z,8Z,11Z)); TG(14:1(9Z)/16:1(9Z)/22:1(13Z)); TG(14:1(9Z)/16:1(9Z)/24:1(15Z)); TG(14:1(9Z)/16:1(9Z)/18:2(9Z,12Z)); TG(14:1(9Z)/16:1(9Z)/18:3(6Z,9Z,12Z)); TG(14:1(9Z)/16:1(9Z)/20:2n6); TG(14:1(9Z)/16:1(9Z)/20:3n6); TG(14:1(9Z)/16:1(9Z)/20:4(5Z,8Z,11Z,14Z)); TG(14:1(9Z)/16:1(9Z)/22:2(13Z,16Z)); TG(14:1(9Z)/16:1(9Z)/22:4(7Z,10Z,13Z,16Z)); TG(14:1(9Z)/16:1(9Z)/22:5(4Z,7Z,10Z,13Z,16Z)); TG(14:1(9Z)/16:1(9Z)/18:3(9Z,12Z,15Z)); TG(14:1(9Z)/16:1(9Z)/18:4(6Z,9Z,12Z,15Z)); TG(14:1(9Z)/16:1(9Z)/20:4(8Z,11Z,14Z,17Z)); TG(14:1(9Z)/16:1(9Z)/20:5(5Z,8Z,11Z,14Z,17Z)); TG(14:1(9Z)/16:1(9Z)/22:5(7Z,10Z,13Z,16Z,19Z)); TG(14:1(9Z)/16:1(9Z)/22:6(4Z,7Z,10Z,13Z,16Z,19Z)); TG(14:1(9Z)/16:1(9Z)/O-18:0); TG(14:1(9Z)/18:1(11Z)/14:1(9Z)); TG(14:1(9Z)/18:1(11Z)/16:1(9Z)); TG(14:1(9Z)/18:1(11Z)/18:1(11Z)); TG(14:1(9Z)/18:1(11Z)/18:1(9Z)); TG(14:1(9Z)/18:1(11Z)/20:1(11Z)); TG(14:1(9Z)/18:1(11Z)/20:3(5Z,8Z,11Z)); TG(14:1(9Z)/18:1(11Z)/22:1(13Z)); TG(14:1(9Z)/18:1(11Z)/24:1(15Z)); TG(14:1(9Z)/18:1(11Z)/18:2(9Z,12Z)); TG(14:1(9Z)/18:1(11Z)/18:3(6Z,9Z,12Z)); TG(14:1(9Z)/18:1(11Z)/20:2n6); TG(14:1(9Z)/18:1(11Z)/20:3n6); TG(14:1(9Z)/18:1(11Z)/20:4(5Z,8Z,11Z,14Z)); TG(14:1(9Z)/18:1(11Z)/22:2(13Z,16Z)); TG(14:1(9Z)/18:1(11Z)/22:4(7Z,10Z,13Z,16Z)); TG(14:1(9Z)/18:1(11Z)/22:5(4Z,7Z,10Z,13Z,16Z)); TG(14:1(9Z)/18:1(11Z)/18:3(9Z,12Z,15Z)); TG(14:1(9Z)/18:1(11Z)/18:4(6Z,9Z,12Z,15Z)); TG(14:1(9Z)/18:1(11Z)/20:4(8Z,11Z,14Z,17Z)); TG(14:1(9Z)/18:1(11Z)/20:5(5Z,8Z,11Z,14Z,17Z)); TG(14:1(9Z)/18:1(11Z)/22:5(7Z,10Z,13Z,16Z,19Z)); TG(14:1(9Z)/18:1(11Z)/22:6(4Z,7Z,10Z,13Z,16Z,19Z)); TG(14:1(9Z)/18:1(11Z)/O-18:0); TG(14:1(9Z)/18:1(9Z)/14:1(9Z)); TG(14:1(9Z)/18:1(9Z)/16:1(9Z)); TG(14:1(9Z)/18:1(9Z)/18:1(11Z)); TG(14:1(9Z)/18:1(9Z)/18:1(9Z)); TG(14:1(9Z)/18:1(9Z)/20:1(11Z)); TG(14:1(9Z)/18:1(9Z)/20:3(5Z,8Z,11Z)); TG(14:1(9Z)/18:1(9Z)/22:1(13Z)); TG(14:1(9Z)/18:1(9Z)/24:1(15Z)); TG(14:1(9Z)/18:1(9Z)/18:2(9Z,12Z)); TG(14:1(9Z)/18:1(9Z)/18:3(6Z,9Z,12Z)); TG(14:1(9Z)/18:1(9Z)/20:2n6); TG(14:1(9Z)/18:1(9Z)/20:3n6); TG(14:1(9Z)/18:1(9Z)/20:4(5Z,8Z,11Z,14Z)); TG(14:1(9Z)/18:1(9Z)/22:2(13Z,16Z)); TG(14:1(9Z)/18:1(9Z)/22:4(7Z,10Z,13Z,16Z)); TG(14:1(9Z)/18:1(9Z)/22:5(4Z,7Z,10Z,13Z,16Z)); TG(14:1(9Z)/18:1(9Z)/18:3(9Z,12Z,15Z)); TG(14:1(9Z)/18:1(9Z)/18:4(6Z,9Z,12Z,15Z)); TG(14:1(9Z)/18:1(9Z)/20:4(8Z,11Z,14Z,17Z)); TG(14:1(9Z)/18:1(9Z)/20:5(5Z,8Z,11Z,14Z,17Z)); TG(14:1(9Z)/18:1(9Z)/22:5(7Z,10Z,13Z,16Z,19Z)); TG(14:1(9Z)/18:1(9Z)/22:6(4Z,7Z,10Z,13Z,16Z,19Z)); TG(14:1(9Z)/18:1(9Z)/O-18:0); TG(14:1(9Z)/20:1(11Z)/14:1(9Z)); TG(14:1(9Z)/20:1(11Z)/16:1(9Z)); TG(14:1(9Z)/20:1(11Z)/18:1(11Z)); TG(14:1(9Z)/20:1(11Z)/18:1(9Z)); TG(14:1(9Z)/20:1(11Z)/20:1(11Z)); TG(14:1(9Z)/20:1(11Z)/20:3(5Z,8Z,11Z)); TG(14:1(9Z)/20:1(11Z)/22:1(13Z)); TG(14:1(9Z)/20:1(11Z)/24:1(15Z)); TG(14:1(9Z)/20:1(11Z)/18:2(9Z,12Z)); TG(14:1(9Z)/20:1(11Z)/18:3(6Z,9Z,12Z)); TG(14:1(9Z)/20:1(11Z)/20:2n6); TG(14:1(9Z)/20:1(11Z)/20:3n6); TG(14:1(9Z)/20:1(11Z)/20:4(5Z,8Z,11Z,14Z)); TG(14:1(9Z)/20:1(11Z)/22:2(13Z,16Z)); TG(14:1(9Z)/20:1(11Z)/22:4(7Z,10Z,13Z,16Z)); TG(14:1(9Z)/20:1(11Z)/22:5(4Z,7Z,10Z,13Z,16Z)); TG(14:1(9Z)/20:1(11Z)/18:3(9Z,12Z,15Z)); TG(14:1(9Z)/20:1(11Z)/18:4(6Z,9Z,12Z,15Z)); TG(14:1(9Z)/20:1(11Z)/20:4(8Z,11Z,14Z,17Z)); TG(14:1(9Z)/20:1(11Z)/20:5(5Z,8Z,11Z,14Z,17Z)); TG(14:1(9Z)/20:1(11Z)/22:5(7Z,10Z,13Z,16Z,19Z)); TG(14:1(9Z)/20:1(11Z)/22:6(4Z,7Z,10Z,13Z,16Z,19Z)); TG(14:1(9Z)/20:1(11Z)/O-18:0); TG(14:1(9Z)/20:3(5Z,8Z,11Z)/14:1(9Z)); TG(14:1(9Z)/20:3(5Z,8Z,11Z)/16:1(9Z)); TG(14:1(9Z)/20:3(5Z,8Z,11Z)/18:1(11Z)); TG(14:1(9Z)/20:3(5Z,8Z,11Z)/18:1(9Z)); TG(14:1(9Z)/20:3(5Z,8Z,11Z)/20:1(11Z)); TG(14:1(9Z)/20:3(5Z,8Z,11Z)/20:3(5Z,8Z,11Z)); TG(14:1(9Z)/20:3(5Z,8Z,11Z)/22:1(13Z)); TG(14:1(9Z)/20:3(5Z,8Z,11Z)/24:1(15Z)); TG(14:1(9Z)/20:3(5Z,8Z,11Z)/18:2(9Z,12Z)); TG(14:1(9Z)/20:3(5Z,8Z,11Z)/18:3(6Z,9Z,12Z)); TG(14:1(9Z)/20:3(5Z,8Z,11Z)/20:2n6); TG(14:1(9Z)/20:3(5Z,8Z,11Z)/20:3n6); TG(14:1(9Z)/20:3(5Z,8Z,11Z)/20:4(5Z,8Z,11Z,14Z)); TG(14:1(9Z)/20:3(5Z,8Z,11Z)/22:2(13Z,16Z)); TG(14:1(9Z)/20:3(5Z,8Z,11Z)/22:4(7Z,10Z,13Z,16Z)); TG(14:1(9Z)/20:3(5Z,8Z,11Z)/22:5(4Z,7Z,10Z,13Z,16Z)); TG(14:1(9Z)/20:3(5Z,8Z,11Z)/18:3(9Z,12Z,15Z)); TG(14:1(9Z)/20:3(5Z,8Z,11Z)/18:4(6Z,9Z,12Z,15Z)); TG(14:1(9Z)/20:3(5Z,8Z,11Z)/20:4(8Z,11Z,14Z,17Z)); TG(14:1(9Z)/20:3(5Z,8Z,11Z)/20:5(5Z,8Z,11Z,14Z,17Z)); TG(14:1(9Z)/20:3(5Z,8Z,11Z)/22:5(7Z,10Z,13Z,16Z,19Z)); TG(14:1(9Z)/20:3(5Z,8Z,11Z)/22:6(4Z,7Z,10Z,13Z,16Z,19Z)); TG(14:1(9Z)/20:3(5Z,8Z,11Z)/O-18:0); TG(14:1(9Z)/22:1(13Z)/14:1(9Z)); TG(14:1(9Z)/22:1(13Z)/16:1(9Z)); TG(14:1(9Z)/22:1(13Z)/18:1(11Z)); TG(14:1(9Z)/22:1(13Z)/18:1(9Z)); TG(14:1(9Z)/22:1(13Z)/20:1(11Z)); TG(14:1(9Z)/22:1(13Z)/20:3(5Z,8Z,11Z)); TG(14:1(9Z)/22:1(13Z)/22:1(13Z)); TG(14:1(9Z)/22:1(13Z)/24:1(15Z)); TG(14:1(9Z)/22:1(13Z)/18:2(9Z,12Z)); TG(14:1(9Z)/22:1(13Z)/18:3(6Z,9Z,12Z)); TG(14:1(9Z)/22:1(13Z)/20:2n6); TG(14:1(9Z)/22:1(13Z)/20:3n6); TG(14:1(9Z)/22:1(13Z)/20:4(5Z,8Z,11Z,14Z)); TG(14:1(9Z)/22:1(13Z)/22:2(13Z,16Z)); TG(14:1(9Z)/22:1(13Z)/22:4(7Z,10Z,13Z,16Z)); TG(14:1(9Z)/22:1(13Z)/22:5(4Z,7Z,10Z,13Z,16Z)); TG(14:1(9Z)/22:1(13Z)/18:3(9Z,12Z,15Z)); TG(14:1(9Z)/22:1(13Z)/18:4(6Z,9Z,12Z,15Z)); TG(14:1(9Z)/22:1(13Z)/20:4(8Z,11Z,14Z,17Z)); TG(14:1(9Z)/22:1(13Z)/20:5(5Z,8Z,11Z,14Z,17Z)); TG(14:1(9Z)/22:1(13Z)/22:5(7Z,10Z,13Z,16Z,19Z)); TG(14:1(9Z)/22:1(13Z)/22:6(4Z,7Z,10Z,13Z,16Z,19Z)); TG(14:1(9Z)/22:1(13Z)/O-18:0); TG(14:1(9Z)/24:1(15Z)/14:1(9Z)); TG(14:1(9Z)/24:1(15Z)/16:1(9Z)); TG(14:1(9Z)/24:1(15Z)/18:1(11Z)); TG(14:1(9Z)/24:1(15Z)/18:1(9Z)); TG(14:1(9Z)/24:1(15Z)/20:1(11Z)); TG(14:1(9Z)/24:1(15Z)/20:3(5Z,8Z,11Z)); TG(14:1(9Z)/24:1(15Z)/22:1(13Z)); TG(14:1(9Z)/24:1(15Z)/24:1(15Z)); TG(14:1(9Z)/24:1(15Z)/18:2(9Z,12Z)); TG(14:1(9Z)/24:1(15Z)/18:3(6Z,9Z,12Z)); TG(14:1(9Z)/24:1(15Z)/20:2n6); TG(14:1(9Z)/24:1(15Z)/20:3n6); TG(14:1(9Z)/24:1(15Z)/20:4(5Z,8Z,11Z,14Z)); TG(14:1(9Z)/24:1(15Z)/22:2(13Z,16Z)); TG(14:1(9Z)/24:1(15Z)/22:4(7Z,10Z,13Z,16Z)); TG(14:1(9Z)/24:1(15Z)/22:5(4Z,7Z,10Z,13Z,16Z)); TG(14:1(9Z)/24:1(15Z)/18:3(9Z,12Z,15Z)); TG(14:1(9Z)/24:1(15Z)/18:4(6Z,9Z,12Z,15Z)); TG(14:1(9Z)/24:1(15Z)/20:4(8Z,11Z,14Z,17Z)); TG(14:1(9Z)/24:1(15Z)/20:5(5Z,8Z,11Z,14Z,17Z)); TG(14:1(9Z)/24:1(15Z)/22:5(7Z,10Z,13Z,16Z,19Z)); TG(14:1(9Z)/24:1(15Z)/22:6(4Z,7Z,10Z,13Z,16Z,19Z)); TG(14:1(9Z)/24:1(15Z)/O-18:0); TG(14:1(9Z)/18:2(9Z,12Z)/14:1(9Z)); TG(14:1(9Z)/18:2(9Z,12Z)/16:1(9Z)); TG(14:1(9Z)/18:2(9Z,12Z)/18:1(11Z)); TG(14:1(9Z)/18:2(9Z,12Z)/18:1(9Z)); TG(14:1(9Z)/18:2(9Z,12Z)/20:1(11Z)); TG(14:1(9Z)/18:2(9Z,12Z)/20:3(5Z,8Z,11Z)); TG(14:1(9Z)/18:2(9Z,12Z)/22:1(13Z)); TG(14:1(9Z)/18:2(9Z,12Z)/24:1(15Z)); TG(14:1(9Z)/18:2(9Z,12Z)/18:2(9Z,12Z)); TG(14:1(9Z)/18:2(9Z,12Z)/18:3(6Z,9Z,12Z)); TG(14:1(9Z)/18:2(9Z,12Z)/20:2n6); TG(14:1(9Z)/18:2(9Z,12Z)/20:3n6); TG(14:1(9Z)/18:2(9Z,12Z)/20:4(5Z,8Z,11Z,14Z)); TG(14:1(9Z)/18:2(9Z,12Z)/22:2(13Z,16Z)); TG(14:1(9Z)/18:2(9Z,12Z)/22:4(7Z,10Z,13Z,16Z)); TG(14:1(9Z)/18:2(9Z,12Z)/22:5(4Z,7Z,10Z,13Z,16Z)); TG(14:1(9Z)/18:2(9Z,12Z)/18:3(9Z,12Z,15Z)); TG(14:1(9Z)/18:2(9Z,12Z)/18:4(6Z,9Z,12Z,15Z)); TG(14:1(9Z)/18:2(9Z,12Z)/20:4(8Z,11Z,14Z,17Z)); TG(14:1(9Z)/18:2(9Z,12Z)/20:5(5Z,8Z,11Z,14Z,17Z)); TG(14:1(9Z)/18:2(9Z,12Z)/22:5(7Z,10Z,13Z,16Z,19Z)); TG(14:1(9Z)/18:2(9Z,12Z)/22:6(4Z,7Z,10Z,13Z,16Z,19Z)); TG(14:1(9Z)/18:2(9Z,12Z)/O-18:0); TG(14:1(9Z)/18:3(6Z,9Z,12Z)/14:1(9Z)); TG(14:1(9Z)/18:3(6Z,9Z,12Z)/16:1(9Z)); TG(14:1(9Z)/18:3(6Z,9Z,12Z)/18:1(11Z)); TG(14:1(9Z)/18:3(6Z,9Z,12Z)/18:1(9Z)); TG(14:1(9Z)/18:3(6Z,9Z,12Z)/20:1(11Z)); TG(14:1(9Z)/18:3(6Z,9Z,12Z)/20:3(5Z,8Z,11Z)); TG(14:1(9Z)/18:3(6Z,9Z,12Z)/22:1(13Z)); TG(14:1(9Z)/18:3(6Z,9Z,12Z)/24:1(15Z)); TG(14:1(9Z)/18:3(6Z,9Z,12Z)/18:2(9Z,12Z)); TG(14:1(9Z)/18:3(6Z,9Z,12Z)/18:3(6Z,9Z,12Z)); TG(14:1(9Z)/18:3(6Z,9Z,12Z)/20:2n6); TG(14:1(9Z)/18:3(6Z,9Z,12Z)/20:3n6); TG(14:1(9Z)/18:3(6Z,9Z,12Z)/20:4(5Z,8Z,11Z,14Z)); TG(14:1(9Z)/18:3(6Z,9Z,12Z)/22:2(13Z,16Z)); TG(14:1(9Z)/18:3(6Z,9Z,12Z)/22:4(7Z,10Z,13Z,16Z)); TG(14:1(9Z)/18:3(6Z,9Z,12Z)/22:5(4Z,7Z,10Z,13Z,16Z)); TG(14:1(9Z)/18:3(6Z,9Z,12Z)/18:3(9Z,12Z,15Z)); TG(14:1(9Z)/18:3(6Z,9Z,12Z)/18:4(6Z,9Z,12Z,15Z)); TG(14:1(9Z)/18:3(6Z,9Z,12Z)/20:4(8Z,11Z,14Z,17Z)); TG(14:1(9Z)/18:3(6Z,9Z,12Z)/20:5(5Z,8Z,11Z,14Z,17Z)); TG(14:1(9Z)/18:3(6Z,9Z,12Z)/22:5(7Z,10Z,13Z,16Z,19Z)); TG(14:1(9Z)/18:3(6Z,9Z,12Z)/22:6(4Z,7Z,10Z,13Z,16Z,19Z)); TG(14:1(9Z)/18:3(6Z,9Z,12Z)/O-18:0); TG(14:1(9Z)/20:2n6/14:1(9Z)); TG(14:1(9Z)/20:2n6/16:1(9Z)); TG(14:1(9Z)/20:2n6/18:1(11Z)); TG(14:1(9Z)/20:2n6/18:1(9Z)); TG(14:1(9Z)/20:2n6/20:1(11Z)); TG(14:1(9Z)/20:2n6/20:3(5Z,8Z,11Z)); TG(14:1(9Z)/20:2n6/22:1(13Z)); TG(14:1(9Z)/20:2n6/24:1(15Z)); TG(14:1(9Z)/20:2n6/18:2(9Z,12Z)); TG(14:1(9Z)/20:2n6/18:3(6Z,9Z,12Z)); TG(14:1(9Z)/20:2n6/20:2n6); TG(14:1(9Z)/20:2n6/20:3n6); TG(14:1(9Z)/20:2n6/20:4(5Z,8Z,11Z,14Z)); TG(14:1(9Z)/20:2n6/22:2(13Z,16Z)); TG(14:1(9Z)/20:2n6/22:4(7Z,10Z,13Z,16Z)); TG(14:1(9Z)/20:2n6/22:5(4Z,7Z,10Z,13Z,16Z)); TG(14:1(9Z)/20:2n6/18:3(9Z,12Z,15Z)); TG(14:1(9Z)/20:2n6/18:4(6Z,9Z,12Z,15Z)); TG(14:1(9Z)/20:2n6/20:4(8Z,11Z,14Z,17Z)); TG(14:1(9Z)/20:2n6/20:5(5Z,8Z,11Z,14Z,17Z)); TG(14:1(9Z)/20:2n6/22:5(7Z,10Z,13Z,16Z,19Z)); TG(14:1(9Z)/20:2n6/22:6(4Z,7Z,10Z,13Z,16Z,19Z)); TG(14:1(9Z)/20:2n6/O-18:0); TG(14:1(9Z)/20:3n6/14:1(9Z)); TG(14:1(9Z)/20:3n6/16:1(9Z)); TG(14:1(9Z)/20:3n6/18:1(11Z)); TG(14:1(9Z)/20:3n6/18:1(9Z)); TG(14:1(9Z)/20:3n6/20:1(11Z)); TG(14:1(9Z)/20:3n6/20:3(5Z,8Z,11Z)); TG(14:1(9Z)/20:3n6/22:1(13Z)); TG(14:1(9Z)/20:3n6/24:1(15Z)); TG(14:1(9Z)/20:3n6/18:2(9Z,12Z)); TG(14:1(9Z)/20:3n6/18:3(6Z,9Z,12Z)); TG(14:1(9Z)/20:3n6/20:2n6); TG(14:1(9Z)/20:3n6/20:3n6); TG(14:1(9Z)/20:3n6/20:4(5Z,8Z,11Z,14Z)); TG(14:1(9Z)/20:3n6/22:2(13Z,16Z)); TG(14:1(9Z)/20:3n6/22:4(7Z,10Z,13Z,16Z)); TG(14:1(9Z)/20:3n6/22:5(4Z,7Z,10Z,13Z,16Z)); TG(14:1(9Z)/20:3n6/18:3(9Z,12Z,15Z)); TG(14:1(9Z)/20:3n6/18:4(6Z,9Z,12Z,15Z)); TG(14:1(9Z)/20:3n6/20:4(8Z,11Z,14Z,17Z)); TG(14:1(9Z)/20:3n6/20:5(5Z,8Z,11Z,14Z,17Z)); TG(14:1(9Z)/20:3n6/22:5(7Z,10Z,13Z,16Z,19Z)); TG(14:1(9Z)/20:3n6/22:6(4Z,7Z,10Z,13Z,16Z,19Z)); TG(14:1(9Z)/20:3n6/O-18:0); TG(14:1(9Z)/20:4(5Z,8Z,11Z,14Z)/14:1(9Z)); TG(14:1(9Z)/20:4(5Z,8Z,11Z,14Z)/16:1(9Z)); TG(14:1(9Z)/20:4(5Z,8Z,11Z,14Z)/18:1(11Z)); TG(14:1(9Z)/20:4(5Z,8Z,11Z,14Z)/18:1(9Z)); TG(14:1(9Z)/20:4(5Z,8Z,11Z,14Z)/20:1(11Z)); TG(14:1(9Z)/20:4(5Z,8Z,11Z,14Z)/20:3(5Z,8Z,11Z)); TG(14:1(9Z)/20:4(5Z,8Z,11Z,14Z)/22:1(13Z)); TG(14:1(9Z)/20:4(5Z,8Z,11Z,14Z)/24:1(15Z)); TG(14:1(9Z)/20:4(5Z,8Z,11Z,14Z)/18:2(9Z,12Z)); TG(14:1(9Z)/20:4(5Z,8Z,11Z,14Z)/18:3(6Z,9Z,12Z)); TG(14:1(9Z)/20:4(5Z,8Z,11Z,14Z)/20:2n6); TG(14:1(9Z)/20:4(5Z,8Z,11Z,14Z)/20:3n6); TG(14:1(9Z)/20:4(5Z,8Z,11Z,14Z)/20:4(5Z,8Z,11Z,14Z)); TG(14:1(9Z)/20:4(5Z,8Z,11Z,14Z)/22:2(13Z,16Z)); TG(14:1(9Z)/20:4(5Z,8Z,11Z,14Z)/22:4(7Z,10Z,13Z,16Z)); TG(14:1(9Z)/20:4(5Z,8Z,11Z,14Z)/22:5(4Z,7Z,10Z,13Z,16Z)); TG(14:1(9Z)/20:4(5Z,8Z,11Z,14Z)/18:3(9Z,12Z,15Z)); TG(14:1(9Z)/20:4(5Z,8Z,11Z,14Z)/18:4(6Z,9Z,12Z,15Z)); TG(14:1(9Z)/20:4(5Z,8Z,11Z,14Z)/20:4(8Z,11Z,14Z,17Z)); TG(14:1(9Z)/20:4(5Z,8Z,11Z,14Z)/20:5(5Z,8Z,11Z,14Z,17Z)); TG(14:1(9Z)/20:4(5Z,8Z,11Z,14Z)/22:5(7Z,10Z,13Z,16Z,19Z)); TG(14:1(9Z)/20:4(5Z,8Z,11Z,14Z)/22:6(4Z,7Z,10Z,13Z,16Z,19Z)); TG(14:1(9Z)/20:4(5Z,8Z,11Z,14Z)/O-18:0); TG(14:1(9Z)/22:2(13Z,16Z)/14:1(9Z)); TG(14:1(9Z)/22:2(13Z,16Z)/16:1(9Z)); TG(14:1(9Z)/22:2(13Z,16Z)/18:1(11Z)); TG(14:1(9Z)/22:2(13Z,16Z)/18:1(9Z)); TG(14:1(9Z)/22:2(13Z,16Z)/20:1(11Z)); TG(14:1(9Z)/22:2(13Z,16Z)/20:3(5Z,8Z,11Z)); TG(14:1(9Z)/22:2(13Z,16Z)/22:1(13Z)); TG(14:1(9Z)/22:2(13Z,16Z)/24:1(15Z)); TG(14:1(9Z)/22:2(13Z,16Z)/18:2(9Z,12Z)); TG(14:1(9Z)/22:2(13Z,16Z)/18:3(6Z,9Z,12Z)); TG(14:1(9Z)/22:2(13Z,16Z)/20:2n6); TG(14:1(9Z)/22:2(13Z,16Z)/20:3n6); TG(14:1(9Z)/22:2(13Z,16Z)/20:4(5Z,8Z,11Z,14Z)); TG(14:1(9Z)/22:2(13Z,16Z)/22:2(13Z,16Z)); TG(14:1(9Z)/22:2(13Z,16Z)/22:4(7Z,10Z,13Z,16Z)); TG(14:1(9Z)/22:2(13Z,16Z)/22:5(4Z,7Z,10Z,13Z,16Z)); TG(14:1(9Z)/22:2(13Z,16Z)/18:3(9Z,12Z,15Z)); TG(14:1(9Z)/22:2(13Z,16Z)/18:4(6Z,9Z,12Z,15Z)); TG(14:1(9Z)/22:2(13Z,16Z)/20:4(8Z,11Z,14Z,17Z)); TG(14:1(9Z)/22:2(13Z,16Z)/20:5(5Z,8Z,11Z,14Z,17Z)); TG(14:1(9Z)/22:2(13Z,16Z)/22:5(7Z,10Z,13Z,16Z,19Z)); TG(14:1(9Z)/22:2(13Z,16Z)/22:6(4Z,7Z,10Z,13Z,16Z,19Z)); TG(14:1(9Z)/22:2(13Z,16Z)/O-18:0); TG(14:1(9Z)/22:4(7Z,10Z,13Z,16Z)/14:1(9Z)); TG(14:1(9Z)/22:4(7Z,10Z,13Z,16Z)/16:1(9Z)); TG(14:1(9Z)/22:4(7Z,10Z,13Z,16Z)/18:1(11Z)); TG(14:1(9Z)/22:4(7Z,10Z,13Z,16Z)/18:1(9Z)); TG(14:1(9Z)/22:4(7Z,10Z,13Z,16Z)/20:1(11Z)); TG(14:1(9Z)/22:4(7Z,10Z,13Z,16Z)/20:3(5Z,8Z,11Z)); TG(14:1(9Z)/22:4(7Z,10Z,13Z,16Z)/22:1(13Z)); TG(14:1(9Z)/22:4(7Z,10Z,13Z,16Z)/24:1(15Z)); TG(14:1(9Z)/22:4(7Z,10Z,13Z,16Z)/18:2(9Z,12Z)); TG(14:1(9Z)/22:4(7Z,10Z,13Z,16Z)/18:3(6Z,9Z,12Z)); TG(14:1(9Z)/22:4(7Z,10Z,13Z,16Z)/20:2n6); TG(14:1(9Z)/22:4(7Z,10Z,13Z,16Z)/20:3n6); TG(14:1(9Z)/22:4(7Z,10Z,13Z,16Z)/20:4(5Z,8Z,11Z,14Z)); TG(14:1(9Z)/22:4(7Z,10Z,13Z,16Z)/22:2(13Z,16Z)); TG(14:1(9Z)/22:4(7Z,10Z,13Z,16Z)/22:4(7Z,10Z,13Z,16Z)); TG(14:1(9Z)/22:4(7Z,10Z,13Z,16Z)/22:5(4Z,7Z,10Z,13Z,16Z)); TG(14:1(9Z)/22:4(7Z,10Z,13Z,16Z)/18:3(9Z,12Z,15Z)); TG(14:1(9Z)/22:4(7Z,10Z,13Z,16Z)/18:4(6Z,9Z,12Z,15Z)); TG(14:1(9Z)/22:4(7Z,10Z,13Z,16Z)/20:4(8Z,11Z,14Z,17Z)); TG(14:1(9Z)/22:4(7Z,10Z,13Z,16Z)/20:5(5Z,8Z,11Z,14Z,17Z)); TG(14:1(9Z)/22:4(7Z,10Z,13Z,16Z)/22:5(7Z,10Z,13Z,16Z,19Z)); TG(14:1(9Z)/22:4(7Z,10Z,13Z,16Z)/22:6(4Z,7Z,10Z,13Z,16Z,19Z)); TG(14:1(9Z)/22:4(7Z,10Z,13Z,16Z)/O-18:0); TG(14:1(9Z)/22:5(4Z,7Z,10Z,13Z,16Z)/14:1(9Z)); TG(14:1(9Z)/22:5(4Z,7Z,10Z,13Z,16Z)/16:1(9Z)); TG(14:1(9Z)/22:5(4Z,7Z,10Z,13Z,16Z)/18:1(11Z)); TG(14:1(9Z)/22:5(4Z,7Z,10Z,13Z,16Z)/18:1(9Z)); TG(14:1(9Z)/22:5(4Z,7Z,10Z,13Z,16Z)/20:1(11Z)); TG(14:1(9Z)/22:5(4Z,7Z,10Z,13Z,16Z)/20:3(5Z,8Z,11Z)); TG(14:1(9Z)/22:5(4Z,7Z,10Z,13Z,16Z)/22:1(13Z)); TG(14:1(9Z)/22:5(4Z,7Z,10Z,13Z,16Z)/24:1(15Z)); TG(14:1(9Z)/22:5(4Z,7Z,10Z,13Z,16Z)/18:2(9Z,12Z)); TG(14:1(9Z)/22:5(4Z,7Z,10Z,13Z,16Z)/18:3(6Z,9Z,12Z)); TG(14:1(9Z)/22:5(4Z,7Z,10Z,13Z,16Z)/20:2n6); TG(14:1(9Z)/22:5(4Z,7Z,10Z,13Z,16Z)/20:3n6); TG(14:1(9Z)/22:5(4Z,7Z,10Z,13Z,16Z)/20:4(5Z,8Z,11Z,14Z)); TG(14:1(9Z)/22:5(4Z,7Z,10Z,13Z,16Z)/22:2(13Z,16Z)); TG(14:1(9Z)/22:5(4Z,7Z,10Z,13Z,16Z)/22:4(7Z,10Z,13Z,16Z)); TG(14:1(9Z)/22:5(4Z,7Z,10Z,13Z,16Z)/22:5(4Z,7Z,10Z,13Z,16Z)); TG(14:1(9Z)/22:5(4Z,7Z,10Z,13Z,16Z)/18:3(9Z,12Z,15Z)); TG(14:1(9Z)/22:5(4Z,7Z,10Z,13Z,16Z)/18:4(6Z,9Z,12Z,15Z)); TG(14:1(9Z)/22:5(4Z,7Z,10Z,13Z,16Z)/20:4(8Z,11Z,14Z,17Z))